A KEGG organism pathway
Organism: Salmonella enterica subsp. enterica serovar Pullorum (Prokaryotes > Bacteria > Enterobacteria > Salmonella)
Derived from the reference map by orthology, which does not show that the pathway is active here.

[Reaction sequence 1]
1. Acetyl-[acyl-carrier protein] + Malonyl-[acyl-carrier protein] => Acetoacetyl-[acp]. Acetyl-[acyl-carrier protein] + Malonyl-[acyl-carrier protein] <=> Acetoacetyl-[acp] + CO2 + Acyl-carrier protein (R04355, EC 2.3.1.41). Catalysed by 3-oxoacyl-[acyl-carrier-protein] synthase I: I137_02325.
2. Acetoacetyl-[acp] <=> (3R)-3-Hydroxybutanoyl-[acyl-carrier protein]. (3R)-3-Hydroxybutanoyl-[acyl-carrier protein] + NADP+ <=> Acetoacetyl-[acp] + NADPH + H+ (R04533, EC 1.1.1.100). Catalysed by 3-oxoacyl-[acyl-carrier protein] reductase: fabG (I137_04570).
3. (3R)-3-Hydroxybutanoyl-[acyl-carrier protein] <=> But-2-enoyl-[acyl-carrier protein]. (3R)-3-Hydroxybutanoyl-[acyl-carrier protein] <=> But-2-enoyl-[acyl-carrier protein] + H2O (R04428, EC 4.2.1.59). Catalysed by 3-hydroxyacyl-[acyl-carrier protein] dehydratase / trans-2-decenoyl-[acyl-carrier protein] isomerase: I137_09055; 3-hydroxyacyl-[acyl-carrier-protein] dehydratase: I137_01100.
4. But-2-enoyl-[acyl-carrier protein] <=> Butyryl-[acp]. Butyryl-[acp] + NAD+ <=> But-2-enoyl-[acyl-carrier protein] + NADH + H+ (R04429, EC 1.3.1.9). Catalysed by enoyl-[acyl-carrier protein] reductase I: I137_06810. Alternatively: Butyryl-[acp] + NADP+ <=> But-2-enoyl-[acyl-carrier protein] + NADPH + H+ (R04430, EC 1.3.1.10). Catalysed by enoyl-[acyl-carrier protein] reductase I: I137_06810.
5. Butyryl-[acp] + Malonyl-[acyl-carrier protein] => 3-Oxohexanoyl-[acp]. Butyryl-[acp] + Malonyl-[acyl-carrier protein] <=> 3-Oxohexanoyl-[acp] + CO2 + Acyl-carrier protein (R04952, EC 2.3.1.41). Catalysed by 3-oxoacyl-[acyl-carrier-protein] synthase I: I137_02325.
6. 3-Oxohexanoyl-[acp] <=> (3R)-3-Hydroxyhexanoyl-[acyl-carrier protein]. (3R)-3-Hydroxyhexanoyl-[acyl-carrier protein] + NADP+ <=> 3-Oxohexanoyl-[acp] + NADPH + H+ (R04953, EC 1.1.1.100). Catalysed by 3-oxoacyl-[acyl-carrier protein] reductase: fabG.
7. (3R)-3-Hydroxyhexanoyl-[acyl-carrier protein] <=> trans-Hex-2-enoyl-[acp]. (3R)-3-Hydroxyhexanoyl-[acyl-carrier protein] <=> trans-Hex-2-enoyl-[acp] + H2O (R04954, EC 4.2.1.59). Catalysed by 3-hydroxyacyl-[acyl-carrier protein] dehydratase / trans-2-decenoyl-[acyl-carrier protein] isomerase: I137_09055; 3-hydroxyacyl-[acyl-carrier-protein] dehydratase: I137_01100.
8. trans-Hex-2-enoyl-[acp] <=> Hexanoyl-[acp]. Hexanoyl-[acp] + NAD+ <=> trans-Hex-2-enoyl-[acp] + NADH + H+ (R04955, EC 1.3.1.9). Catalysed by enoyl-[acyl-carrier protein] reductase I: I137_06810. Alternatively: Hexanoyl-[acp] + NADP+ <=> trans-Hex-2-enoyl-[acp] + NADPH + H+ (R04956, EC 1.3.1.10). Catalysed by enoyl-[acyl-carrier protein] reductase I: I137_06810.
9. Hexanoyl-[acp] + Malonyl-[acyl-carrier protein] => 3-Oxooctanoyl-[acp]. Hexanoyl-[acp] + Malonyl-[acyl-carrier protein] <=> 3-Oxooctanoyl-[acp] + CO2 + Acyl-carrier protein (R04957, EC 2.3.1.41). Catalysed by 3-oxoacyl-[acyl-carrier-protein] synthase I: I137_02325.
10. 3-Oxooctanoyl-[acp] <=> (3R)-3-Hydroxyoctanoyl-[acyl-carrier protein]. (3R)-3-Hydroxyoctanoyl-[acyl-carrier protein] + NADP+ <=> 3-Oxooctanoyl-[acp] + NADPH + H+ (R04536, EC 1.1.1.100). Catalysed by 3-oxoacyl-[acyl-carrier protein] reductase: fabG.
11. (3R)-3-Hydroxyoctanoyl-[acyl-carrier protein] <=> trans-Oct-2-enoyl-[acp]. (3R)-3-Hydroxyoctanoyl-[acyl-carrier protein] <=> trans-Oct-2-enoyl-[acp] + H2O (R04537, EC 4.2.1.59). Catalysed by 3-hydroxyacyl-[acyl-carrier protein] dehydratase / trans-2-decenoyl-[acyl-carrier protein] isomerase: I137_09055; 3-hydroxyacyl-[acyl-carrier-protein] dehydratase: I137_01100.
12. trans-Oct-2-enoyl-[acp] <=> Octanoyl-[acp]. Octanoyl-[acp] + NAD+ <=> trans-Oct-2-enoyl-[acp] + NADH + H+ (R04958, EC 1.3.1.9). Catalysed by enoyl-[acyl-carrier protein] reductase I: I137_06810. Alternatively: Octanoyl-[acp] + NADP+ <=> trans-Oct-2-enoyl-[acp] + NADPH + H+ (R04959, EC 1.3.1.10). Catalysed by enoyl-[acyl-carrier protein] reductase I: I137_06810.
13. Octanoyl-[acp] + Malonyl-[acyl-carrier protein] => 3-Oxodecanoyl-[acp]. Octanoyl-[acp] + Malonyl-[acyl-carrier protein] <=> 3-Oxodecanoyl-[acp] + CO2 + Acyl-carrier protein (R04960, EC 2.3.1.41). Catalysed by 3-oxoacyl-[acyl-carrier-protein] synthase I: I137_02325.
14. 3-Oxodecanoyl-[acp] <=> (3R)-3-Hydroxydecanoyl-[acyl-carrier protein]. (3R)-3-Hydroxydecanoyl-[acyl-carrier protein] + NADP+ <=> 3-Oxodecanoyl-[acp] + NADPH (R04534, EC 1.1.1.100). Catalysed by 3-oxoacyl-[acyl-carrier protein] reductase: fabG.
15. (3R)-3-Hydroxydecanoyl-[acyl-carrier protein] <=> trans-Dec-2-enoyl-[acp]. (3R)-3-Hydroxydecanoyl-[acyl-carrier protein] <=> trans-Dec-2-enoyl-[acp] + H2O (R04535, EC 4.2.1.59). Catalysed by 3-hydroxyacyl-[acyl-carrier protein] dehydratase / trans-2-decenoyl-[acyl-carrier protein] isomerase: I137_09055; 3-hydroxyacyl-[acyl-carrier-protein] dehydratase: I137_01100.
16. trans-Dec-2-enoyl-[acp] <=> Decanoyl-[acp]. Decanoyl-[acp] + NAD+ <=> trans-Dec-2-enoyl-[acp] + NADH + H+ (R04961, EC 1.3.1.9). Catalysed by enoyl-[acyl-carrier protein] reductase I: I137_06810. Alternatively: Decanoyl-[acp] + NADP+ <=> trans-Dec-2-enoyl-[acp] + NADPH + H+ (R04962, EC 1.3.1.10). Catalysed by enoyl-[acyl-carrier protein] reductase I: I137_06810.
17. Decanoyl-[acp] + Malonyl-[acyl-carrier protein] => 3-Oxododecanoyl-[acp]. Decanoyl-[acp] + Malonyl-[acyl-carrier protein] <=> 3-Oxododecanoyl-[acp] + CO2 + Acyl-carrier protein (R04963, EC 2.3.1.41). Catalysed by 3-oxoacyl-[acyl-carrier-protein] synthase I: I137_02325.
18. 3-Oxododecanoyl-[acp] <=> (3R)-3-Hydroxydodecanoyl-[acyl-carrier protein]. (3R)-3-Hydroxydodecanoyl-[acyl-carrier protein] + NADP+ <=> 3-Oxododecanoyl-[acp] + NADPH + H+ (R04964, EC 1.1.1.100). Catalysed by 3-oxoacyl-[acyl-carrier protein] reductase: fabG.
19. (3R)-3-Hydroxydodecanoyl-[acyl-carrier protein] <=> trans-Dodec-2-enoyl-[acp]. (3R)-3-Hydroxydodecanoyl-[acyl-carrier protein] <=> trans-Dodec-2-enoyl-[acp] + H2O (R04965, EC 4.2.1.59). Catalysed by 3-hydroxyacyl-[acyl-carrier protein] dehydratase / trans-2-decenoyl-[acyl-carrier protein] isomerase: I137_09055; 3-hydroxyacyl-[acyl-carrier-protein] dehydratase: I137_01100.
20. trans-Dodec-2-enoyl-[acp] <=> Dodecanoyl-[acyl-carrier protein]. Dodecanoyl-[acyl-carrier protein] + NAD+ <=> trans-Dodec-2-enoyl-[acp] + NADH + H+ (R04724, EC 1.3.1.9). Catalysed by enoyl-[acyl-carrier protein] reductase I: I137_06810. Alternatively: Dodecanoyl-[acyl-carrier protein] + NADP+ <=> trans-Dodec-2-enoyl-[acp] + NADPH + H+ (R04725, EC 1.3.1.10). Catalysed by enoyl-[acyl-carrier protein] reductase I: I137_06810.
21. Dodecanoyl-[acyl-carrier protein] + Malonyl-[acyl-carrier protein] => 3-Oxotetradecanoyl-[acp]. Dodecanoyl-[acyl-carrier protein] + Malonyl-[acyl-carrier protein] <=> 3-Oxotetradecanoyl-[acp] + CO2 + Acyl-carrier protein (R04726, EC 2.3.1.41). Catalysed by 3-oxoacyl-[acyl-carrier-protein] synthase I: I137_02325.
22. 3-Oxotetradecanoyl-[acp] <=> (3R)-3-Hydroxytetradecanoyl-[acyl-carrier protein]. (3R)-3-Hydroxytetradecanoyl-[acyl-carrier protein] + NADP+ <=> 3-Oxotetradecanoyl-[acp] + NADPH + H+ (R04566, EC 1.1.1.100). Catalysed by 3-oxoacyl-[acyl-carrier protein] reductase: fabG.
23. (3R)-3-Hydroxytetradecanoyl-[acyl-carrier protein] <=> trans-Tetradec-2-enoyl-[acp]. (3R)-3-Hydroxytetradecanoyl-[acyl-carrier protein] <=> trans-Tetradec-2-enoyl-[acp] + H2O (R04568, EC 4.2.1.59). Catalysed by 3-hydroxyacyl-[acyl-carrier protein] dehydratase / trans-2-decenoyl-[acyl-carrier protein] isomerase: I137_09055; 3-hydroxyacyl-[acyl-carrier-protein] dehydratase: I137_01100.
24. trans-Tetradec-2-enoyl-[acp] <=> Tetradecanoyl-[acp]. Tetradecanoyl-[acp] + NAD+ <=> trans-Tetradec-2-enoyl-[acp] + NADH + H+ (R04966, EC 1.3.1.9). Catalysed by enoyl-[acyl-carrier protein] reductase I: I137_06810. Alternatively: Tetradecanoyl-[acp] + NADP+ <=> trans-Tetradec-2-enoyl-[acp] + NADPH + H+ (R04967, EC 1.3.1.10). Catalysed by enoyl-[acyl-carrier protein] reductase I: I137_06810.
25. Tetradecanoyl-[acp] + Malonyl-[acyl-carrier protein] => 3-Oxohexadecanoyl-[acp]. Tetradecanoyl-[acp] + Malonyl-[acyl-carrier protein] <=> 3-Oxohexadecanoyl-[acp] + CO2 + Acyl-carrier protein (R04968, EC 2.3.1.41). Catalysed by 3-oxoacyl-[acyl-carrier-protein] synthase I: I137_02325.
26. 3-Oxohexadecanoyl-[acp] <=> (3R)-3-Hydroxypalmitoyl-[acyl-carrier protein]. (3R)-3-Hydroxypalmitoyl-[acyl-carrier protein] + NADP+ <=> 3-Oxohexadecanoyl-[acp] + NADPH + H+ (R04543, EC 1.1.1.100). Catalysed by 3-oxoacyl-[acyl-carrier protein] reductase: fabG.
27. (3R)-3-Hydroxypalmitoyl-[acyl-carrier protein] <=> trans-Hexadec-2-enoyl-[acp]. (3R)-3-Hydroxypalmitoyl-[acyl-carrier protein] <=> trans-Hexadec-2-enoyl-[acp] + H2O (R04544, EC 4.2.1.59). Catalysed by 3-hydroxyacyl-[acyl-carrier protein] dehydratase / trans-2-decenoyl-[acyl-carrier protein] isomerase: I137_09055; 3-hydroxyacyl-[acyl-carrier-protein] dehydratase: I137_01100.
28. trans-Hexadec-2-enoyl-[acp] <=> Hexadecanoyl-[acp]. Hexadecanoyl-[acp] + NAD+ <=> trans-Hexadec-2-enoyl-[acp] + NADH + H+ (R04969, EC 1.3.1.9). Catalysed by enoyl-[acyl-carrier protein] reductase I: I137_06810. Alternatively: Hexadecanoyl-[acp] + NADP+ <=> trans-Hexadec-2-enoyl-[acp] + NADPH + H+ (R04970, EC 1.3.1.10). Catalysed by enoyl-[acyl-carrier protein] reductase I: I137_06810.

[Reaction sequence 2 (genes listed for only part of it)]
1. Acetyl-CoA <=> Malonyl-CoA. ATP + Acetyl-CoA + HCO3- <=> ADP + Orthophosphate + Malonyl-CoA (R00742, EC 6.4.1.2). Catalysed by acetyl-CoA carboxylase, biotin carboxylase subunit: I137_16190; acetyl-CoA carboxylase carboxyl transferase subunit alpha: I137_01125; acetyl-CoA carboxylase carboxyl transferase subunit beta: I137_02385.
2. Malonyl-CoA => Malonyl-[acyl-carrier protein]. Malonyl-CoA + Acyl-carrier protein <=> CoA + Malonyl-[acyl-carrier protein] (R01626, EC 2.3.1.39). Catalysed by [acyl-carrier-protein] S-malonyltransferase: I137_04565.
3. From the substrate of step 1: Acetyl-CoA => Acetyl-[acyl-carrier protein]. Reaction R01624. No gene is listed for this step.
4. Acetyl-[acyl-carrier protein] + Malonyl-[acyl-carrier protein] => Acetoacetyl-[acp]. Reaction R04355 (I137_02325), as in step 1 of reaction sequence 1.
Alternative to steps 3-4: Acetyl-CoA + Malonyl-[acyl-carrier protein] => Acetoacetyl-[acp]. Acetyl-CoA + Malonyl-[acyl-carrier protein] <=> Acetoacetyl-[acp] + CoA + CO2 (R10707, EC 2.3.1.180). Catalysed by 3-oxoacyl-[acyl-carrier-protein] synthase III: I137_04560.

[Further reactions]
Hexadecanoic acid => Palmitoyl-CoA. ATP + Hexadecanoic acid + CoA <=> AMP + Palmitoyl-CoA + Diphosphate (R01280, EC 6.2.1.3). Catalysed by long-chain-fatty-acid---CoA ligase: I137_07385.
Acyl-[acyl-carrier protein] + Malonyl-[acyl-carrier protein] => 3-Oxoacyl-[acyl-carrier protein]. Acyl-[acyl-carrier protein] + Malonyl-[acyl-carrier protein] <=> 3-Oxoacyl-[acyl-carrier protein] + CO2 + Acyl-carrier protein (R02768, EC 2.3.1.41). Catalysed by 3-oxoacyl-[acyl-carrier-protein] synthase I: I137_02325.
3-Oxoacyl-[acyl-carrier protein] <=> (3R)-3-Hydroxyacyl-[acyl-carrier protein]. (3R)-3-Hydroxyacyl-[acyl-carrier protein] + NADP+ <=> 3-Oxoacyl-[acyl-carrier protein] + NADPH + H+ (R02767, EC 1.1.1.100). Catalysed by 3-oxoacyl-[acyl-carrier protein] reductase: fabG.
(3R)-3-Hydroxyacyl-[acyl-carrier protein] <=> trans-2,3-Dehydroacyl-[acyl-carrier protein]. (3R)-3-Hydroxyacyl-[acyl-carrier protein] <=> trans-2,3-Dehydroacyl-[acyl-carrier protein] + H2O (R10208, EC 4.2.1.59). Catalysed by 3-hydroxyacyl-[acyl-carrier protein] dehydratase / trans-2-decenoyl-[acyl-carrier protein] isomerase: I137_09055; 3-hydroxyacyl-[acyl-carrier-protein] dehydratase: I137_01100.
trans-2,3-Dehydroacyl-[acyl-carrier protein] <=> Acyl-[acyl-carrier protein]. Acyl-[acyl-carrier protein] + NAD+ <=> trans-2,3-Dehydroacyl-[acyl-carrier protein] + NADH + H+ (R01403, EC 1.3.1.9). Catalysed by enoyl-[acyl-carrier protein] reductase I: I137_06810.
trans-2,3-Dehydroacyl-[acyl-carrier protein] <=> Acyl-[acyl-carrier protein]. Acyl-[acyl-carrier protein] + NADP+ <=> trans-2,3-Dehydroacyl-[acyl-carrier protein] + NADPH + H+ (R01404, EC 1.3.1.10). Catalysed by enoyl-[acyl-carrier protein] reductase I: I137_06810.
Hexadecanoyl-[acp] + Malonyl-[acyl-carrier protein] => 3-Oxostearoyl-[acp]. Hexadecanoyl-[acp] + Malonyl-[acyl-carrier protein] <=> 3-Oxostearoyl-[acp] + Acyl-carrier protein + CO2 (R07762, EC 2.3.1.41). Catalysed by 3-oxoacyl-[acyl-carrier-protein] synthase I: I137_02325.
3-Oxostearoyl-[acp] <=> (3R)-3-Hydroxyoctadecanoyl-[acyl-carrier protein]. 3-Oxostearoyl-[acp] + NADPH + H+ <=> (3R)-3-Hydroxyoctadecanoyl-[acyl-carrier protein] + NADP+ (R07763, EC 1.1.1.100). Catalysed by 3-oxoacyl-[acyl-carrier protein] reductase: fabG.
(3R)-3-Hydroxyoctadecanoyl-[acyl-carrier protein] <=> (2E)-Octadecenoyl-[acp]. (3R)-3-Hydroxyoctadecanoyl-[acyl-carrier protein] <=> (2E)-Octadecenoyl-[acp] + H2O (R07764, EC 2.3.1.-, 4.2.1.-). Catalysed by 3-hydroxyacyl-[acyl-carrier-protein] dehydratase: I137_01100.
(2E)-Octadecenoyl-[acp] <=> Octadecanoyl-[acyl-carrier protein]. (2E)-Octadecenoyl-[acp] + NADH + H+ <=> Octadecanoyl-[acyl-carrier protein] + NAD+ (R07765, EC 1.3.1.9). Catalysed by enoyl-[acyl-carrier protein] reductase I: I137_06810.
trans-Dec-2-enoyl-[acp] <=> cis-Dec-3-enoyl-[acp] (R07639, EC 5.3.3.14). Catalysed by 3-hydroxyacyl-[acyl-carrier protein] dehydratase / trans-2-decenoyl-[acyl-carrier protein] isomerase: I137_09055.
Long-chain fatty acid => Long-chain acyl-CoA. ATP + Long-chain fatty acid + CoA <=> AMP + Diphosphate + Long-chain acyl-CoA (R00390, EC 6.2.1.3). Catalysed by long-chain-fatty-acid---CoA ligase: I137_07385.

[Other genes on the map]
acpP (I137_04575): acyl carrier protein [K02078]
iacP (I137_13715): acyl carrier protein [K02078]

The pathway described above: Fatty acid biosynthesis - Salmonella enterica subsp. enterica serovar Pullorum
KEGG pathway seep00061
Class: Metabolism > Lipid metabolism

[Modules complete in this genome]
beta-Oxidation, acyl-CoA synthesis (M00086)
Fatty acid biosynthesis, elongation (M00083)
